Tetracycline biosynthesis in Salmonella dublin (strain CT_02021853)
Subsystem of Path2Models BMID000000140723, a genome-scale metabolic model of Salmonella dublin (strain CT_02021853). It holds 1 reaction and 4 genes.
The model assigns no subsystems; reactions are grouped by the KEGG pathway of their KEGG reaction, so a group may be only a fragment of its pathway. Arrows are two-way because the pipeline did not curate directions.

1. Acetyl-CoA:carbon-dioxide ligase (ADP-forming) (MNXR358_i), EC 6.4.1.2
   H(+) + malonyl-CoA(5-) + ADP + phosphate <=> acetyl-CoA(4-) + ATP + bicarbonate  (intracellular)
   Genes: SeD_A0254 or SeD_A2717 or SeD_A3739 or SeD_A3740